Inositol phosphate metabolism in Oenococcus oeni (strain ATCC BAA-331 / PSU-1)
Subsystem of Path2Models BMID000000141022, a genome-scale metabolic model of Oenococcus oeni (strain ATCC BAA-331 / PSU-1). It holds 1 reaction and 2 genes.
The model assigns no subsystems; reactions are grouped by the KEGG pathway of their KEGG reaction, so a group may be only a fragment of its pathway. Arrows are two-way because the pipeline did not curate directions.

- glycerone phosphate <=> D-glyceraldehyde 3-phosphate in the intracellular. D-glyceraldehyde-3-phosphate aldose-ketose-isomerase (EC 5.3.1.1), encoded by OEOE_1652 or MetaCyc_GHNL_1652_MONOMER.